Pathway: Histidine metabolism - Serratia plymuthica S13
KEGG pathway sry00340
Organism: Serratia plymuthica S13 (Prokaryotes > Bacteria > Enterobacteria > Serratia)
The steps and any description are KEGG's general ones. This genome's genes are matched to them by orthology.
Class: Metabolism > Amino acid metabolism

Histidine biosynthesis, PRPP => histidine (module M00026, complete in this genome)
Step 1: 5-Phospho-alpha-D-ribose 1-diphosphate <=> 1-(5-Phospho-D-ribosyl)-ATP. 1-(5-Phospho-D-ribosyl)-ATP + Diphosphate <=> ATP + 5-Phospho-alpha-D-ribose 1-diphosphate (R01071, EC 2.4.2.17). Catalysed by ATP phosphoribosyltransferase: hisG (M621_08285).
Step 2: 1-(5-Phospho-D-ribosyl)-ATP => Phosphoribosyl-AMP. 1-(5-Phospho-D-ribosyl)-ATP + H2O <=> Phosphoribosyl-AMP + Diphosphate (R04035, EC 3.6.1.31). Catalysed by phosphoribosyl-AMP cyclohydrolase / phosphoribosyl-ATP pyrophosphohydrolase: M621_08250.
Step 3: Phosphoribosyl-AMP => 5-(5-Phospho-D-ribosylaminoformimino)-1-(5-phosphoribosyl)-imidazole-4-carboxamide. Phosphoribosyl-AMP + H2O <=> 5-(5-Phospho-D-ribosylaminoformimino)-1-(5-phosphoribosyl)-imidazole-4-carboxamide (R04037, EC 3.5.4.19). Catalysed by phosphoribosyl-AMP cyclohydrolase / phosphoribosyl-ATP pyrophosphohydrolase: M621_08250.
Step 4: 5-(5-Phospho-D-ribosylaminoformimino)-1-(5-phosphoribosyl)-imidazole-4-carboxamide <=> N-(5'-Phospho-D-1'-ribulosylformimino)-5-amino-1-(5''-phospho-D-ribosyl)-4-imidazolecarboxamide (R04640, EC 5.3.1.16). Catalysed by phosphoribosylformimino-5-aminoimidazole carboxamide ribotide isomerase: M621_08260.
Step 5: N-(5'-Phospho-D-1'-ribulosylformimino)-5-amino-1-(5''-phospho-D-ribosyl)-4-imidazolecarboxamide => D-erythro-1-(Imidazol-4-yl)glycerol 3-phosphate. N-(5'-Phospho-D-1'-ribulosylformimino)-5-amino-1-(5''-phospho-D-ribosyl)-4-imidazolecarboxamide + L-Glutamine <=> D-erythro-1-(Imidazol-4-yl)glycerol 3-phosphate + 1-(5'-Phosphoribosyl)-5-amino-4-imidazolecarboxamide + L-Glutamate (R04558, EC 4.3.2.10). Catalysed by imidazole glycerol-phosphate synthase subunit HisF: M621_08255; imidazole glycerol-phosphate synthase subunit HisH: hisH (M621_08265).
Step 6: D-erythro-1-(Imidazol-4-yl)glycerol 3-phosphate => 3-(Imidazol-4-yl)-2-oxopropyl phosphate. D-erythro-1-(Imidazol-4-yl)glycerol 3-phosphate <=> 3-(Imidazol-4-yl)-2-oxopropyl phosphate + H2O (R03457, EC 4.2.1.19). Catalysed by imidazoleglycerol-phosphate dehydratase / histidinol-phosphatase: M621_08270.
Step 7: 3-(Imidazol-4-yl)-2-oxopropyl phosphate <=> L-Histidinol phosphate. L-Histidinol phosphate + 2-Oxoglutarate <=> 3-(Imidazol-4-yl)-2-oxopropyl phosphate + L-Glutamate (R03243, EC 2.6.1.9). Catalysed by histidinol-phosphate aminotransferase: M621_08275, M621_10460.
Step 8: L-Histidinol phosphate => L-Histidinol. L-Histidinol phosphate + H2O <=> L-Histidinol + Orthophosphate (R03013, EC 3.1.3.15). Catalysed by imidazoleglycerol-phosphate dehydratase / histidinol-phosphatase: M621_08270; histidinol-phosphatase: M621_08330.
Step 9: L-Histidinol => L-Histidinal. L-Histidinol + NAD+ <=> L-Histidinal + NADH + H+ (R03012, EC 1.1.1.23). Catalysed by histidinol dehydrogenase: hisD (M621_08280), M621_10505.
Step 10: L-Histidinal => L-Histidine. L-Histidinal + H2O + NAD+ <=> L-Histidine + NADH + H+ (R01163, EC 1.1.1.23). Catalysed by histidinol dehydrogenase: hisD, M621_10505.

Histidine degradation, histidine => N-formiminoglutamate => glutamate (module M00045, complete in this genome)
Step 1: L-Histidine => Urocanate. L-Histidine <=> Urocanate + Ammonia (R01168, EC 4.3.1.3). Catalysed by histidine ammonia-lyase: M621_03525, M621_16930.
Step 2: Urocanate => 4-Imidazolone-5-propanoate. 4-Imidazolone-5-propanoate <=> Urocanate + H2O (R02914, EC 4.2.1.49). Catalysed by urocanate hydratase: M621_03530.
Step 3: 4-Imidazolone-5-propanoate => N-Formimino-L-glutamate. 4-Imidazolone-5-propanoate + H2O <=> N-Formimino-L-glutamate (R02288, EC 3.5.2.7). Catalysed by imidazolonepropionase: M621_10425.
Step 4: N-Formimino-L-glutamate => N-Formyl-L-glutamate. N-Formimino-L-glutamate + H2O <=> N-Formyl-L-glutamate + Ammonia (R02286, EC 3.5.3.13). Catalysed by formimidoylglutamate deiminase: M621_10435.
Step 5: N-Formyl-L-glutamate => L-Glutamate. N-Formyl-L-glutamate + H2O <=> Formate + L-Glutamate (R00525, EC 3.5.1.68). Catalysed by N-formylglutamate deformylase: M621_10420.

Further reactions
  L-Glutamate + L-Cysteine => gamma-L-Glutamyl-L-cysteine. ATP + L-Glutamate + L-Cysteine <=> ADP + Orthophosphate + gamma-L-Glutamyl-L-cysteine (R00894, EC 6.3.2.2). Catalysed by glutamate---cysteine ligase: M621_03880.

Modules complete in this genome
  Histidine biosynthesis, PRPP => histidine (M00026)
  Histidine degradation, histidine => N-formiminoglutamate => glutamate (M00045)
